Pyrimidine synthesis in Mogibacterium sp CM50
Subsystem of AGORA2 Mogibacterium sp CM50, a genome-scale metabolic model of Mogibacterium sp CM50, version 2.01. It holds 8 reactions and 15 genes.
Reactions are grouped by the subsystem they have in other AGORA2 strains.

1. Carbamoyl-Phosphate Synthase (Glutamine-Hydrolysing), EC 6.3.5.5
   2 ATP + L-glutamine + Water + Bicarbonate → 2 ADP + Carbamoyl phosphate + L-glutamate + 2 proton + hydrogenphosphate  (cytoplasm)
   Genes: HMPREF1152_RS02960 and unknown gene

2. aspartate carbamoyltransferase, EC 2.1.3.2
   L-aspartate + Carbamoyl phosphate → N-Carbamoyl-L-aspartate + proton + hydrogenphosphate  (cytoplasm)
   Genes: HMPREF1152_RS05235 or HMPREF1152_RS05240

3. Dihydroorotase, EC 3.5.2.3
   (S)-dihydroorotate + Water ⇌ N-Carbamoyl-L-aspartate + proton  (cytoplasm)
   Genes: HMPREF1152_RS05210

4. dihydoorotic acid dehydrogenase (quinone8), EC 1.3.5.2
   (S)-dihydroorotate + Ubiquinone-8 → Orotate + Ubiquinol-8  (cytoplasm)
   Genes: (HMPREF1152_RS05340 or HMPREF1152_RS05215) and HMPREF1152_RS05220

5. Orotidine-5-phosphate pyrophosphate phosphoribosyltransferase, EC 2.4.2.10
   Orotate + 5-Phospho-alpha-D-ribose 1-diphosphate → Orotidine 5-phosphate + Diphosphate  (cytoplasm)
   Genes: HMPREF1152_RS05230

6. Orotidine-5-Phosphate Decarboxylase, EC 4.1.1.23
   proton + Orotidine 5-phosphate → Carbon dioxide + UMP  (cytoplasm)
   Genes: HMPREF1152_RS05225

7. dihydroorotic acid (menaquinone-8), EC 1.3.5.2
   (S)-dihydroorotate + Menaquinone 8 → Menaquinol 8 + Orotate  (cytoplasm)
   Genes: (HMPREF1152_RS05340 or HMPREF1152_RS05215) and HMPREF1152_RS05220

8. yUMP synthetase, EC 4.2.1.70
   alpha-D-Ribose 5-phosphate + uracil ⇌ Water + Pseudouridine 5-phosphate  (cytoplasm)
   Genes: (HMPREF1152_RS06390 and HMPREF1152_RS08400) or ((HMPREF1152_RS08030 or HMPREF1152_RS04070) and HMPREF1152_RS06405 and HMPREF1152_RS00085 and unknown genes

Genes: HMPREF1152_RS05235, HMPREF1152_RS05240, HMPREF1152_RS02960, HMPREF1152_RS05340, HMPREF1152_RS05215, HMPREF1152_RS05220, HMPREF1152_RS05210, HMPREF1152_RS05225, HMPREF1152_RS05230, HMPREF1152_RS06390, HMPREF1152_RS08400, HMPREF1152_RS08030, HMPREF1152_RS04070, HMPREF1152_RS06405, HMPREF1152_RS00085